# Degradation of aromatic compounds - Veillonella dispar
KEGG pathway vdn01220
Organism: Veillonella dispar (Prokaryotes > Bacteria > other Bacillota > Veillonella)
Projected from a reference pathway through KEGG orthologs, so not all of it need apply to this organism.
Class: Pathway map

Reactions
  2-Hydroxymuconate <=> gamma-Oxalocrotonate (R03966, EC 5.3.2.6). Catalysed by 4-oxalocrotonate tautomerase: dmpI (NCTC11831_00840).
  2-Hydroxy-5-methyl-cis,cis-muconate <=> 2-Oxo-5-methyl-cis-muconate (R05389, EC 5.3.2.6). Catalysed by 4-oxalocrotonate tautomerase: dmpI.
  2-Carboxy-2,5-dihydro-5-oxofuran-2-acetate => 2-Oxo-2,3-dihydrofuran-5-acetate. 2-Carboxy-2,5-dihydro-5-oxofuran-2-acetate <=> 2-Oxo-2,3-dihydrofuran-5-acetate + CO2 (R03470, EC 4.1.1.44). Catalysed by 4-carboxymuconolactone decarboxylase: NCTC11831_01940.
